Methane metabolism in Mycobacterium kansasii ATCC 12478
Subsystem of KBase model GCF_000157895.3, a genome-scale metabolic model of Mycobacterium kansasii ATCC 12478. It holds 3 reactions and 4 genes.
The model file names no subsystems; reactions are grouped by the subsystem or pathway that their identifiers have in BiGG, VMH, KEGG or MetaCyc, so a group may be only a fragment of its pathway.

reaction | equation | compartment | EC | gene rule | PMID
ATP:D-fructose-6-phosphate 1-phosphotransferase | ATP + D-fructose-6-phosphate <=> ADP + H+ + D-fructose-1,6-bisphosphate | cytosol | 2.7.1.11 | MKAN_RS03520 and MKAN_RS22420 | -
D-Fructose-1,6-bisphosphate 1-phosphohydrolase | H2O + D-fructose-1,6-bisphosphate => Phosphate + D-fructose-6-phosphate | cytosol | 3.1.3.11 | glpX [MKAN_RS07635] | -
D-fructose-1,6-bisphosphate D-glyceraldehyde-3-phosphate-lyase (glycerone-phosphate-forming) | D-fructose-1,6-bisphosphate <=> Glycerone-phosphate + Glyceraldehyde3-phosphate | cytosol | 4.1.2.13 | fbaA [MKAN_RS16805] | -